A KEGG organism pathway
Organism: Bdellovibrio bacteriovorus W (Prokaryotes > Bacteria > Bdellovibrionota > Bdellovibrio)
Projected from a reference pathway through KEGG orthologs, so not all of it need apply to this organism.

[Reactions]
* 1D-myo-Inositol 3-phosphate => myo-Inositol. 1D-myo-Inositol 3-phosphate + H2O <=> myo-Inositol + Orthophosphate (R01187, EC 3.1.3.25). Catalysed by myo-inositol-1(or 4)-monophosphatase: BDW_12225.
* Inositol 1-phosphate => myo-Inositol. Inositol 1-phosphate + H2O <=> myo-Inositol + Orthophosphate (R01185, EC 3.1.3.25). Catalysed by myo-inositol-1(or 4)-monophosphatase: BDW_12225.
* Glycerone phosphate => D-Glyceraldehyde 3-phosphate. D-Glyceraldehyde 3-phosphate <=> Glycerone phosphate (R01015, EC 5.3.1.1). Catalysed by triosephosphate isomerase (TIM): BDW_03630.
* myo-Inositol 4-phosphate => myo-Inositol. myo-Inositol 4-phosphate + H2O <=> myo-Inositol + Orthophosphate (R01186, EC 3.1.3.25). Catalysed by myo-inositol-1(or 4)-monophosphatase: BDW_12225.

Name of this pathway: Inositol phosphate metabolism - Bdellovibrio bacteriovorus W
KEGG pathway bbw00562
Class: Metabolism > Carbohydrate metabolism
